sucrose biosynthesis II in an organism that the file does not name
Subsystem of halo_metacycmodel_80 (Halo-GEM), a genome-scale metabolic model of an organism that the file does not name. It holds 4 reactions and 6 genes.

- ATP + D-Glucose => ADP + D-glucose-6-phosphate + H+ in the system. glucokinase;alpha-D-glucopyranose 6-kinase;ATP:D-glucose 6-phosphotransferase;hexokinase (EC 2.7.1.1, 2.7.1.2), encoded by g3433.
- alpha-D-glucopyranose 1-phosphate <=> D-glucose-6-phosphate in the system. phosphoglucomutase;alpha-phosphoglucomutase (EC 5.4.2.2), encoded by g0542 or g2440.
- D-glucose-6-phosphate <=> beta-D-fructofuranose 6-phosphate in the system. phosphohexose isomerase;phosphoglucose isomerase;glucose-6-phosphate isomerase;Glucose-6-phosphate isomerase;glucose 6-phosphate isomerase (EC 5.3.1.9), encoded by g0457 or g3393.
- alpha-D-glucopyranose 1-phosphate + H+ + UTP <=> UDP-alpha-D-glucose + diphosphate in the system. UTP-glucose-1-phosphate uridylyltransferase;UTP--glucose-1-phosphate uridylyltransferase;UDP-glucose pyrophosphorylase;UTPmdashglucose-1-phosphate uridylyltransferase;UTP:glucose-1-phosphate uridylyltransferase;UDP-galactose/glucose pyrophosphorylase;UDP-D-glucose pyrophosphorylase (EC 2.7.7.64, 2.7.7.9), encoded by g0541. PMID 16829585.

Genes: g3433, g0541, g0542, g2440, g0457, g3393